Glycine, serine and threonine metabolism in Lactobacillus sp. UMNPBX9
Subsystem of Lactobacillus sp. UMNPBX9 (Tjmoutinho/Lactobacillus), a genome-scale metabolic model of Lactobacillus sp. UMNPBX9. It holds 17 reactions and 20 genes.
The model file names no subsystems; reactions are grouped by the subsystem or pathway that their identifiers have in BiGG, VMH, KEGG or MetaCyc, so a group may be only a fragment of its pathway.

1. ATP:L-aspartate 4-phosphotransferase (rxn00337_c), EC 2.7.2.4
   ATP + L-Aspartate <-> ADP + 4-Phospho-L-aspartate  (cytosol)
   Genes: 2042038_._3_._peg_._2145

2. L-Aspartate-4-semialdehyde:NADP+ oxidoreductase (phosphorylating) (rxn01643_c), EC 1.2.1.11
   NADPH + H+ + 4-Phospho-L-aspartate -> NADP + Phosphate + L-Aspartate4-semialdehyde  (cytosol)
   Genes: 2042038_._3_._peg_._1036 or 2042038_._3_._peg_._1036

3. L-Homoserine:NAD+ oxidoreductase (rxn01301_c), EC 1.1.1.3
   NAD + L-Homoserine <-> NADH + H+ + L-Aspartate4-semialdehyde  (cytosol)
   Genes: 2042038_._3_._peg_._1985 or 2042038_._3_._peg_._1985

4. L-Homoserine:NADP+ oxidoreductase (rxn01302_c), EC 1.1.1.3
   NADP + L-Homoserine <-> NADPH + H+ + L-Aspartate4-semialdehyde  (cytosol)
   Genes: 2042038_._3_._peg_._1985 or 2042038_._3_._peg_._1985

5. ATP:(R)-glycerate 3-phosphotransferase (rxn01102_c), EC 2.7.1.31
   ATP + Glycerate <-> ADP + H+ + 3-Phosphoglycerate  (cytosol)
   Genes: 2042038_._3_._peg_._274 or 2042038_._3_._peg_._732

6. 3-Phospho-D-glycerate:NAD+ 2-oxidoreductase (rxn01101_c), EC 1.1.1.95
   NAD + 3-Phosphoglycerate <-> NADH + H+ + 3-Phosphonooxypyruvate  (cytosol)
   Genes: 2042038_._3_._peg_._1830 or 2042038_._3_._peg_._2230 or 2042038_._3_._peg_._379

7. 3-Phosphoserine:2-oxoglutarate aminotransferase (rxn02914_c), EC 2.6.1.52
   2-Oxoglutarate + phosphoserine <-> L-Glutamate + 3-Phosphonooxypyruvate  (cytosol)
   Genes: 2042038_._3_._peg_._2231

8. ATP:L-homoserine O-phosphotransferase (rxn01300_c), EC 2.7.1.39
   ATP + L-Homoserine <-> ADP + H+ + O-Phospho-L-homoserine  (cytosol)
   Genes: 2042038_._3_._peg_._1986

9. O-phospho-L-homoserine phosphate-lyase (adding water;L-threonine-forming) (rxn01069_c), EC 4.2.3.1, 4.2.99.2
   H2O + O-Phospho-L-homoserine -> Phosphate + L-Threonine  (cytosol)
   Genes: 2042038_._3_._peg_._1983

10. rxn12191 (rxn12191_c), EC 1.1.1.-, 1.1.1.1
   NADP + Choline <-> NADPH + H+ + Betaine aldehyde  (cytosol)
   Genes: 2042038_._3_._peg_._1808 or 2042038_._3_._peg_._284 or 2042038_._3_._peg_._301

11. choline dehydrogenase (rxn10770_c), EC 1.1.1.1
   NAD + Choline <-> NADH + H+ + Betaine aldehyde  (cytosol)
   Genes: 2042038_._3_._peg_._1808 or 2042038_._3_._peg_._284 or 2042038_._3_._peg_._301

12. L-cystathionine cysteine-lyase (deaminating; 2-oxobutanoate-forming) (rxn00742_c), EC 4.4.1.1
   H2O + Cystathionine -> NH3 + L-Cysteine + 2-Oxobutyrate  (cytosol)
   Genes: 2042038_._3_._peg_._2277

13. L-serine hydro-lyase (adding hydrogen sulfide, L-cysteine-forming) (rxn05909_c), EC 4.2.1.22
   L-Serine + H+ + H2S <-> H2O + L-Cysteine  (cytosol)
   Genes: 2042038_._3_._peg_._2276

14. S-Adenosyl-L-methionine:glycine N-methyltransferase (rxn00270_c), EC 2.1.1.156, 2.1.1.162, 2.1.1.20
   S-Adenosyl-homocysteine + H+ + Sarcosine -> S-Adenosyl-L-methionine + Glycine  (cytosol)

15. 5,10-Methylenetetrahydrofolate:glycine hydroxymethyltransferase (rxn00692_c), EC 2.1.2.1
   H2O + Glycine + 5-10-Methylenetetrahydrofolate <-> L-Serine + Tetrahydrofolate  (cytosol)
   Genes: 2042038_._3_._peg_._451

16. L-serine ammonia-lyase (rxn00165_c), EC 4.2.1.13, 4.3.1.17, 4.3.1.19
   L-Serine -> NH3 + Pyruvate  (cytosol)
   Genes: 2042038_._3_._peg_._1608 and 2042038_._3_._peg_._1609

17. S-aminomethyldihydrolipoylprotein:(6S)-tetrahydrofolate aminomethyltransferase (ammonia-forming) (rxn06600_c), EC 2.1.2.10
   Tetrahydrofolate + S-Aminomethyldihydrolipoylprotein -> NH3 + 5-10-Methylenetetrahydrofolate + Dihydrolipolprotein  (cytosol)
   Genes: 2042038_._3_._peg_._417

Genes: 2042038_._3_._peg_._1608, 2042038_._3_._peg_._1609, 2042038_._3_._peg_._2145, 2042038_._3_._peg_._274, 2042038_._3_._peg_._732, 2042038_._3_._peg_._451, 2042038_._3_._peg_._1985, 2042038_._3_._peg_._1036, 2042038_._3_._peg_._1986, 2042038_._3_._peg_._1808, 2042038_._3_._peg_._284, 2042038_._3_._peg_._301, 2042038_._3_._peg_._1983, 2042038_._3_._peg_._2276, 2042038_._3_._peg_._1830, 2042038_._3_._peg_._2230, 2042038_._3_._peg_._379, 2042038_._3_._peg_._417, 2042038_._3_._peg_._2277, 2042038_._3_._peg_._2231